Fatty acid metabolism - Yersinia pestis Angola
KEGG pathway ypg01212
Organism: Yersinia pestis Angola (Prokaryotes > Bacteria > Enterobacteria > Yersinia)
Derived from the reference map by orthology, which does not show that the pathway is active here.
Class: Pathway map

[Fatty acid biosynthesis, elongation (module M00083, complete in this genome)]
Step 1: Acetyl-[acyl-carrier protein] + Malonyl-[acyl-carrier protein] => Acetoacetyl-[acp]. Acetyl-[acyl-carrier protein] + Malonyl-[acyl-carrier protein] <=> Acetoacetyl-[acp] + CO2 + Acyl-carrier protein (R04355, EC 2.3.1.179, 2.3.1.41). Catalysed by 3-oxoacyl-[acyl-carrier-protein] synthase I: fabB (YpAngola_A0371), YpAngola_A2967; 3-oxoacyl-[acyl-carrier-protein] synthase II: fabF (YpAngola_A3497).
Step 2: Acetoacetyl-[acp] => (3R)-3-Hydroxybutanoyl-[acyl-carrier protein]. (3R)-3-Hydroxybutanoyl-[acyl-carrier protein] + NADP+ <=> Acetoacetyl-[acp] + NADPH + H+ (R04533, EC 1.1.1.100). Catalysed by 3-oxoacyl-[acyl-carrier protein] reductase: YpAngola_A2968, fabG (YpAngola_A3499).
Step 3: (3R)-3-Hydroxybutanoyl-[acyl-carrier protein] => But-2-enoyl-[acyl-carrier protein]. (3R)-3-Hydroxybutanoyl-[acyl-carrier protein] <=> But-2-enoyl-[acyl-carrier protein] + H2O (R04428, EC 4.2.1.59). Catalysed by 3-hydroxyacyl-[acyl-carrier protein] dehydratase / trans-2-decenoyl-[acyl-carrier protein] isomerase: fabA (YpAngola_A1942); 3-hydroxyacyl-[acyl-carrier-protein] dehydratase: fabZ (YpAngola_A3424).
Step 4: But-2-enoyl-[acyl-carrier protein] => Butyryl-[acp]. Butyryl-[acp] + NAD+ <=> But-2-enoyl-[acyl-carrier protein] + NADH + H+ (R04429, EC 1.3.1.9). Catalysed by enoyl-[acyl-carrier protein] reductase / trans-2-enoyl-CoA reductase (NAD+): YpAngola_A4184.
Step 5: Butyryl-[acp] + Malonyl-[acyl-carrier protein] => 3-Oxohexanoyl-[acp]. Butyryl-[acp] + Malonyl-[acyl-carrier protein] <=> 3-Oxohexanoyl-[acp] + CO2 + Acyl-carrier protein (R04952, EC 2.3.1.179, 2.3.1.41). Catalysed by 3-oxoacyl-[acyl-carrier-protein] synthase I: fabB, YpAngola_A2967; 3-oxoacyl-[acyl-carrier-protein] synthase II: fabF.
Step 6: 3-Oxohexanoyl-[acp] => (3R)-3-Hydroxyhexanoyl-[acyl-carrier protein]. (3R)-3-Hydroxyhexanoyl-[acyl-carrier protein] + NADP+ <=> 3-Oxohexanoyl-[acp] + NADPH + H+ (R04953, EC 1.1.1.100). Catalysed by 3-oxoacyl-[acyl-carrier protein] reductase: YpAngola_A2968, fabG.
Step 7: (3R)-3-Hydroxyhexanoyl-[acyl-carrier protein] => trans-Hex-2-enoyl-[acp]. (3R)-3-Hydroxyhexanoyl-[acyl-carrier protein] <=> trans-Hex-2-enoyl-[acp] + H2O (R04954, EC 4.2.1.59). Catalysed by 3-hydroxyacyl-[acyl-carrier protein] dehydratase / trans-2-decenoyl-[acyl-carrier protein] isomerase: fabA; 3-hydroxyacyl-[acyl-carrier-protein] dehydratase: fabZ.
Step 8: trans-Hex-2-enoyl-[acp] => Hexanoyl-[acp]. Hexanoyl-[acp] + NAD+ <=> trans-Hex-2-enoyl-[acp] + NADH + H+ (R04955, EC 1.3.1.9). Catalysed by enoyl-[acyl-carrier protein] reductase / trans-2-enoyl-CoA reductase (NAD+): YpAngola_A4184.
Step 9: Hexanoyl-[acp] + Malonyl-[acyl-carrier protein] => 3-Oxooctanoyl-[acp]. Hexanoyl-[acp] + Malonyl-[acyl-carrier protein] <=> 3-Oxooctanoyl-[acp] + CO2 + Acyl-carrier protein (R04957, EC 2.3.1.179, 2.3.1.41). Catalysed by 3-oxoacyl-[acyl-carrier-protein] synthase I: fabB, YpAngola_A2967; 3-oxoacyl-[acyl-carrier-protein] synthase II: fabF.
Step 10: 3-Oxooctanoyl-[acp] => (3R)-3-Hydroxyoctanoyl-[acyl-carrier protein]. (3R)-3-Hydroxyoctanoyl-[acyl-carrier protein] + NADP+ <=> 3-Oxooctanoyl-[acp] + NADPH + H+ (R04536, EC 1.1.1.100). Catalysed by 3-oxoacyl-[acyl-carrier protein] reductase: YpAngola_A2968, fabG.
Step 11: (3R)-3-Hydroxyoctanoyl-[acyl-carrier protein] => trans-Oct-2-enoyl-[acp]. (3R)-3-Hydroxyoctanoyl-[acyl-carrier protein] <=> trans-Oct-2-enoyl-[acp] + H2O (R04537, EC 4.2.1.59). Catalysed by 3-hydroxyacyl-[acyl-carrier protein] dehydratase / trans-2-decenoyl-[acyl-carrier protein] isomerase: fabA; 3-hydroxyacyl-[acyl-carrier-protein] dehydratase: fabZ.
Step 12: trans-Oct-2-enoyl-[acp] => Octanoyl-[acp]. Octanoyl-[acp] + NAD+ <=> trans-Oct-2-enoyl-[acp] + NADH + H+ (R04958, EC 1.3.1.9). Catalysed by enoyl-[acyl-carrier protein] reductase / trans-2-enoyl-CoA reductase (NAD+): YpAngola_A4184.
Step 13: Octanoyl-[acp] + Malonyl-[acyl-carrier protein] => 3-Oxodecanoyl-[acp]. Octanoyl-[acp] + Malonyl-[acyl-carrier protein] <=> 3-Oxodecanoyl-[acp] + CO2 + Acyl-carrier protein (R04960, EC 2.3.1.179, 2.3.1.41). Catalysed by 3-oxoacyl-[acyl-carrier-protein] synthase I: fabB, YpAngola_A2967; 3-oxoacyl-[acyl-carrier-protein] synthase II: fabF.
Step 14: 3-Oxodecanoyl-[acp] => (3R)-3-Hydroxydecanoyl-[acyl-carrier protein]. (3R)-3-Hydroxydecanoyl-[acyl-carrier protein] + NADP+ <=> 3-Oxodecanoyl-[acp] + NADPH (R04534, EC 1.1.1.100). Catalysed by 3-oxoacyl-[acyl-carrier protein] reductase: YpAngola_A2968, fabG.
Step 15: (3R)-3-Hydroxydecanoyl-[acyl-carrier protein] => trans-Dec-2-enoyl-[acp]. (3R)-3-Hydroxydecanoyl-[acyl-carrier protein] <=> trans-Dec-2-enoyl-[acp] + H2O (R04535, EC 4.2.1.59). Catalysed by 3-hydroxyacyl-[acyl-carrier protein] dehydratase / trans-2-decenoyl-[acyl-carrier protein] isomerase: fabA; 3-hydroxyacyl-[acyl-carrier-protein] dehydratase: fabZ.
Step 16: trans-Dec-2-enoyl-[acp] => Decanoyl-[acp]. Decanoyl-[acp] + NAD+ <=> trans-Dec-2-enoyl-[acp] + NADH + H+ (R04961, EC 1.3.1.9). Catalysed by enoyl-[acyl-carrier protein] reductase / trans-2-enoyl-CoA reductase (NAD+): YpAngola_A4184.
Step 17: Decanoyl-[acp] + Malonyl-[acyl-carrier protein] => 3-Oxododecanoyl-[acp]. Decanoyl-[acp] + Malonyl-[acyl-carrier protein] <=> 3-Oxododecanoyl-[acp] + CO2 + Acyl-carrier protein (R04963, EC 2.3.1.179, 2.3.1.41). Catalysed by 3-oxoacyl-[acyl-carrier-protein] synthase I: fabB, YpAngola_A2967; 3-oxoacyl-[acyl-carrier-protein] synthase II: fabF.
Step 18: 3-Oxododecanoyl-[acp] => (3R)-3-Hydroxydodecanoyl-[acyl-carrier protein]. (3R)-3-Hydroxydodecanoyl-[acyl-carrier protein] + NADP+ <=> 3-Oxododecanoyl-[acp] + NADPH + H+ (R04964, EC 1.1.1.100). Catalysed by 3-oxoacyl-[acyl-carrier protein] reductase: YpAngola_A2968, fabG.
Step 19: (3R)-3-Hydroxydodecanoyl-[acyl-carrier protein] => trans-Dodec-2-enoyl-[acp]. (3R)-3-Hydroxydodecanoyl-[acyl-carrier protein] <=> trans-Dodec-2-enoyl-[acp] + H2O (R04965, EC 4.2.1.59). Catalysed by 3-hydroxyacyl-[acyl-carrier protein] dehydratase / trans-2-decenoyl-[acyl-carrier protein] isomerase: fabA; 3-hydroxyacyl-[acyl-carrier-protein] dehydratase: fabZ.
Step 20: trans-Dodec-2-enoyl-[acp] => Dodecanoyl-[acyl-carrier protein]. Dodecanoyl-[acyl-carrier protein] + NAD+ <=> trans-Dodec-2-enoyl-[acp] + NADH + H+ (R04724, EC 1.3.1.9). Catalysed by enoyl-[acyl-carrier protein] reductase / trans-2-enoyl-CoA reductase (NAD+): YpAngola_A4184.
Step 21: Dodecanoyl-[acyl-carrier protein] + Malonyl-[acyl-carrier protein] => 3-Oxotetradecanoyl-[acp]. Dodecanoyl-[acyl-carrier protein] + Malonyl-[acyl-carrier protein] <=> 3-Oxotetradecanoyl-[acp] + CO2 + Acyl-carrier protein (R04726, EC 2.3.1.179, 2.3.1.41). Catalysed by 3-oxoacyl-[acyl-carrier-protein] synthase I: fabB, YpAngola_A2967; 3-oxoacyl-[acyl-carrier-protein] synthase II: fabF.
Step 22: 3-Oxotetradecanoyl-[acp] => (3R)-3-Hydroxytetradecanoyl-[acyl-carrier protein]. (3R)-3-Hydroxytetradecanoyl-[acyl-carrier protein] + NADP+ <=> 3-Oxotetradecanoyl-[acp] + NADPH + H+ (R04566, EC 1.1.1.100). Catalysed by 3-oxoacyl-[acyl-carrier protein] reductase: YpAngola_A2968, fabG.
Step 23: (3R)-3-Hydroxytetradecanoyl-[acyl-carrier protein] => trans-Tetradec-2-enoyl-[acp]. (3R)-3-Hydroxytetradecanoyl-[acyl-carrier protein] <=> trans-Tetradec-2-enoyl-[acp] + H2O (R04568, EC 4.2.1.59). Catalysed by 3-hydroxyacyl-[acyl-carrier protein] dehydratase / trans-2-decenoyl-[acyl-carrier protein] isomerase: fabA; 3-hydroxyacyl-[acyl-carrier-protein] dehydratase: fabZ.
Step 24: trans-Tetradec-2-enoyl-[acp] => Tetradecanoyl-[acp]. Tetradecanoyl-[acp] + NAD+ <=> trans-Tetradec-2-enoyl-[acp] + NADH + H+ (R04966, EC 1.3.1.9). Catalysed by enoyl-[acyl-carrier protein] reductase / trans-2-enoyl-CoA reductase (NAD+): YpAngola_A4184.
Step 25: Tetradecanoyl-[acp] + Malonyl-[acyl-carrier protein] => 3-Oxohexadecanoyl-[acp]. Tetradecanoyl-[acp] + Malonyl-[acyl-carrier protein] <=> 3-Oxohexadecanoyl-[acp] + CO2 + Acyl-carrier protein (R04968, EC 2.3.1.179, 2.3.1.41). Catalysed by 3-oxoacyl-[acyl-carrier-protein] synthase I: fabB, YpAngola_A2967; 3-oxoacyl-[acyl-carrier-protein] synthase II: fabF.
Step 26: 3-Oxohexadecanoyl-[acp] => (3R)-3-Hydroxypalmitoyl-[acyl-carrier protein]. (3R)-3-Hydroxypalmitoyl-[acyl-carrier protein] + NADP+ <=> 3-Oxohexadecanoyl-[acp] + NADPH + H+ (R04543, EC 1.1.1.100). Catalysed by 3-oxoacyl-[acyl-carrier protein] reductase: YpAngola_A2968, fabG.
Step 27: (3R)-3-Hydroxypalmitoyl-[acyl-carrier protein] => trans-Hexadec-2-enoyl-[acp]. (3R)-3-Hydroxypalmitoyl-[acyl-carrier protein] <=> trans-Hexadec-2-enoyl-[acp] + H2O (R04544, EC 4.2.1.59). Catalysed by 3-hydroxyacyl-[acyl-carrier protein] dehydratase / trans-2-decenoyl-[acyl-carrier protein] isomerase: fabA; 3-hydroxyacyl-[acyl-carrier-protein] dehydratase: fabZ.
Step 28: trans-Hexadec-2-enoyl-[acp] => Hexadecanoyl-[acp]. Hexadecanoyl-[acp] + NAD+ <=> trans-Hexadec-2-enoyl-[acp] + NADH + H+ (R04969, EC 1.3.1.9). Catalysed by enoyl-[acyl-carrier protein] reductase / trans-2-enoyl-CoA reductase (NAD+): YpAngola_A4184.

[Fatty acid biosynthesis, initiation (module M00082, complete in this genome)]
Step 1: Acetyl-CoA => Malonyl-CoA. ATP + Acetyl-CoA + HCO3- <=> ADP + Orthophosphate + Malonyl-CoA (R00742, EC 6.4.1.2). Catalysed by acetyl-CoA carboxylase, biotin carboxylase subunit: accC (YpAngola_A1205); acetyl-CoA carboxylase carboxyl transferase subunit alpha: accA (YpAngola_A3419); acetyl-CoA carboxylase carboxyl transferase subunit beta: accD (YpAngola_A0359); acetyl-CoA carboxylase biotin carboxyl carrier protein: accB (YpAngola_A1204).
Step 2: Malonyl-CoA => Malonyl-[acyl-carrier protein]. Malonyl-CoA + Acyl-carrier protein <=> CoA + Malonyl-[acyl-carrier protein] (R01626, EC 2.3.1.39). Catalysed by [acyl-carrier-protein] S-malonyltransferase: YpAngola_A2977, fabD (YpAngola_A3500).
Step 3: From the substrate of step 1: Acetyl-CoA => Acetyl-[acyl-carrier protein]. Reaction R01624. No gene is listed for this step.
Step 4: Acetyl-[acyl-carrier protein] + Malonyl-[acyl-carrier protein] => Acetoacetyl-[acp]. Reaction R04355 (fabB, YpAngola_A2967, fabF), as in step 1 of module M00083.
  Alternative to steps 3-4: Acetyl-CoA + Malonyl-[acyl-carrier protein] => Acetoacetyl-[acp]. Acetyl-CoA + Malonyl-[acyl-carrier protein] <=> Acetoacetyl-[acp] + CoA + CO2 (R10707, EC 2.3.1.180). Catalysed by 3-oxoacyl-[acyl-carrier-protein] synthase III: fabH (YpAngola_A3501).

[beta-Oxidation (module M00087, partly present)]
Step 1: Palmitoyl-CoA => trans-Hexadec-2-enoyl-CoA. Reaction R01279. No gene is listed for this step.
Step 2: trans-Hexadec-2-enoyl-CoA <=> (S)-3-Hydroxyhexadecanoyl-CoA. (S)-3-Hydroxyhexadecanoyl-CoA <=> trans-Hexadec-2-enoyl-CoA + H2O (R04738, EC 4.2.1.17). Catalysed by 3-hydroxyacyl-CoA dehydrogenase / enoyl-CoA hydratase / 3-hydroxybutyryl-CoA epimerase: fadJ (YpAngola_A0382); 3-hydroxyacyl-CoA dehydrogenase / enoyl-CoA hydratase / 3-hydroxybutyryl-CoA epimerase / enoyl-CoA isomerase: fadB (YpAngola_A1912).
Step 3: (S)-3-Hydroxyhexadecanoyl-CoA <=> 3-Oxopalmitoyl-CoA. (S)-3-Hydroxyhexadecanoyl-CoA + NAD+ <=> 3-Oxopalmitoyl-CoA + NADH + H+ (R04737, EC 1.1.1.35). Catalysed by 3-hydroxyacyl-CoA dehydrogenase / enoyl-CoA hydratase / 3-hydroxybutyryl-CoA epimerase: fadJ; 3-hydroxyacyl-CoA dehydrogenase / enoyl-CoA hydratase / 3-hydroxybutyryl-CoA epimerase / enoyl-CoA isomerase: fadB.
Step 4: 3-Oxopalmitoyl-CoA <=> Tetradecanoyl-CoA + Acetyl-CoA. Tetradecanoyl-CoA + Acetyl-CoA <=> CoA + 3-Oxopalmitoyl-CoA (R03991, EC 2.3.1.16). Catalysed by acetyl-CoA acyltransferase: fadI (YpAngola_A0383), fadA (YpAngola_A1911).
Step 5: Tetradecanoyl-CoA => trans-Tetradec-2-enoyl-CoA. Reaction R03990. No gene is listed for this step.
Step 6: trans-Tetradec-2-enoyl-CoA <=> (S)-3-Hydroxytetradecanoyl-CoA. (S)-3-Hydroxytetradecanoyl-CoA <=> trans-Tetradec-2-enoyl-CoA + H2O (R04740, EC 4.2.1.17). Catalysed by 3-hydroxyacyl-CoA dehydrogenase / enoyl-CoA hydratase / 3-hydroxybutyryl-CoA epimerase: fadJ; 3-hydroxyacyl-CoA dehydrogenase / enoyl-CoA hydratase / 3-hydroxybutyryl-CoA epimerase / enoyl-CoA isomerase: fadB.
Step 7: (S)-3-Hydroxytetradecanoyl-CoA <=> 3-Oxotetradecanoyl-CoA. (S)-3-Hydroxytetradecanoyl-CoA + NAD+ <=> 3-Oxotetradecanoyl-CoA + NADH (R04739, EC 1.1.1.35). Catalysed by 3-hydroxyacyl-CoA dehydrogenase / enoyl-CoA hydratase / 3-hydroxybutyryl-CoA epimerase: fadJ; 3-hydroxyacyl-CoA dehydrogenase / enoyl-CoA hydratase / 3-hydroxybutyryl-CoA epimerase / enoyl-CoA isomerase: fadB.
Step 8: 3-Oxotetradecanoyl-CoA <=> Lauroyl-CoA + Acetyl-CoA. Lauroyl-CoA + Acetyl-CoA <=> CoA + 3-Oxotetradecanoyl-CoA (R03858, EC 2.3.1.16). Catalysed by acetyl-CoA acyltransferase: fadI, fadA.
Step 9: Lauroyl-CoA => 2-trans-Dodecenoyl-CoA. Reaction R03857. No gene is listed for this step.
Step 10: 2-trans-Dodecenoyl-CoA <=> (S)-3-Hydroxydodecanoyl-CoA. (S)-3-Hydroxydodecanoyl-CoA <=> 2-trans-Dodecenoyl-CoA + H2O (R04170, EC 4.2.1.17). Catalysed by 3-hydroxyacyl-CoA dehydrogenase / enoyl-CoA hydratase / 3-hydroxybutyryl-CoA epimerase: fadJ; 3-hydroxyacyl-CoA dehydrogenase / enoyl-CoA hydratase / 3-hydroxybutyryl-CoA epimerase / enoyl-CoA isomerase: fadB.
Step 11: (S)-3-Hydroxydodecanoyl-CoA <=> 3-Oxododecanoyl-CoA. (S)-3-Hydroxydodecanoyl-CoA + NAD+ <=> 3-Oxododecanoyl-CoA + NADH + H+ (R04741, EC 1.1.1.35). Catalysed by 3-hydroxyacyl-CoA dehydrogenase / enoyl-CoA hydratase / 3-hydroxybutyryl-CoA epimerase: fadJ; 3-hydroxyacyl-CoA dehydrogenase / enoyl-CoA hydratase / 3-hydroxybutyryl-CoA epimerase / enoyl-CoA isomerase: fadB.
Step 12: 3-Oxododecanoyl-CoA <=> Decanoyl-CoA + Acetyl-CoA. Decanoyl-CoA + Acetyl-CoA <=> CoA + 3-Oxododecanoyl-CoA (R04742, EC 2.3.1.16). Catalysed by acetyl-CoA acyltransferase: fadI, fadA.
Step 13: Decanoyl-CoA => trans-Dec-2-enoyl-CoA. Reaction R04754. No gene is listed for this step.
Step 14: trans-Dec-2-enoyl-CoA <=> (S)-Hydroxydecanoyl-CoA. (S)-Hydroxydecanoyl-CoA <=> trans-Dec-2-enoyl-CoA + H2O (R04744, EC 4.2.1.17). Catalysed by 3-hydroxyacyl-CoA dehydrogenase / enoyl-CoA hydratase / 3-hydroxybutyryl-CoA epimerase: fadJ; 3-hydroxyacyl-CoA dehydrogenase / enoyl-CoA hydratase / 3-hydroxybutyryl-CoA epimerase / enoyl-CoA isomerase: fadB.
Step 15: (S)-Hydroxydecanoyl-CoA <=> 3-Oxodecanoyl-CoA. Reaction R04743. No gene is listed for this step.
Step 16: 3-Oxodecanoyl-CoA <=> Octanoyl-CoA + Acetyl-CoA. Octanoyl-CoA + Acetyl-CoA <=> CoA + 3-Oxodecanoyl-CoA (R03778, EC 2.3.1.16). Catalysed by acetyl-CoA acyltransferase: fadI, fadA.
Step 17: Octanoyl-CoA => trans-Oct-2-enoyl-CoA. Reaction R03777. No gene is listed for this step.
Step 18: trans-Oct-2-enoyl-CoA <=> (S)-3-Hydroxyoctanoyl-CoA. (S)-3-Hydroxyoctanoyl-CoA <=> trans-Oct-2-enoyl-CoA + H2O (R04746, EC 4.2.1.17). Catalysed by 3-hydroxyacyl-CoA dehydrogenase / enoyl-CoA hydratase / 3-hydroxybutyryl-CoA epimerase: fadJ; 3-hydroxyacyl-CoA dehydrogenase / enoyl-CoA hydratase / 3-hydroxybutyryl-CoA epimerase / enoyl-CoA isomerase: fadB.
Step 19: (S)-3-Hydroxyoctanoyl-CoA <=> 3-Oxooctanoyl-CoA. (S)-3-Hydroxyoctanoyl-CoA + NAD+ <=> 3-Oxooctanoyl-CoA + NADH + H+ (R04745, EC 1.1.1.35). Catalysed by 3-hydroxyacyl-CoA dehydrogenase / enoyl-CoA hydratase / 3-hydroxybutyryl-CoA epimerase: fadJ; 3-hydroxyacyl-CoA dehydrogenase / enoyl-CoA hydratase / 3-hydroxybutyryl-CoA epimerase / enoyl-CoA isomerase: fadB.
Step 20: 3-Oxooctanoyl-CoA <=> Hexanoyl-CoA + Acetyl-CoA. Hexanoyl-CoA + Acetyl-CoA <=> CoA + 3-Oxooctanoyl-CoA (R04747, EC 2.3.1.16). Catalysed by acetyl-CoA acyltransferase: fadI, fadA.
Step 21: Hexanoyl-CoA => trans-Hex-2-enoyl-CoA. Reaction R04751. No gene is listed for this step.
Step 22: trans-Hex-2-enoyl-CoA <=> (S)-Hydroxyhexanoyl-CoA. (S)-Hydroxyhexanoyl-CoA <=> trans-Hex-2-enoyl-CoA + H2O (R04749, EC 4.2.1.17). Catalysed by 3-hydroxyacyl-CoA dehydrogenase / enoyl-CoA hydratase / 3-hydroxybutyryl-CoA epimerase: fadJ; 3-hydroxyacyl-CoA dehydrogenase / enoyl-CoA hydratase / 3-hydroxybutyryl-CoA epimerase / enoyl-CoA isomerase: fadB.
Step 23: (S)-Hydroxyhexanoyl-CoA <=> 3-Oxohexanoyl-CoA. (S)-Hydroxyhexanoyl-CoA + NAD+ <=> 3-Oxohexanoyl-CoA + NADH + H+ (R04748, EC 1.1.1.35). Catalysed by 3-hydroxyacyl-CoA dehydrogenase / enoyl-CoA hydratase / 3-hydroxybutyryl-CoA epimerase: fadJ; 3-hydroxyacyl-CoA dehydrogenase / enoyl-CoA hydratase / 3-hydroxybutyryl-CoA epimerase / enoyl-CoA isomerase: fadB.
Step 24: 3-Oxohexanoyl-CoA <=> Butanoyl-CoA + Acetyl-CoA. Acetyl-CoA + Butanoyl-CoA <=> CoA + 3-Oxohexanoyl-CoA (R01177, EC 2.3.1.16). Catalysed by acetyl-CoA acyltransferase: fadI, fadA.
Step 25: Butanoyl-CoA <=> Crotonoyl-CoA. Reaction R01175. No gene is listed for this step.
Step 26: Crotonoyl-CoA <=> (S)-3-Hydroxybutanoyl-CoA. (S)-3-Hydroxybutanoyl-CoA <=> Crotonoyl-CoA + H2O (R03026, EC 4.2.1.17). Catalysed by 3-hydroxyacyl-CoA dehydrogenase / enoyl-CoA hydratase / 3-hydroxybutyryl-CoA epimerase: fadJ; 3-hydroxyacyl-CoA dehydrogenase / enoyl-CoA hydratase / 3-hydroxybutyryl-CoA epimerase / enoyl-CoA isomerase: fadB.
Step 27: (S)-3-Hydroxybutanoyl-CoA <=> Acetoacetyl-CoA. (S)-3-Hydroxybutanoyl-CoA + NAD+ <=> Acetoacetyl-CoA + NADH + H+ (R01975, EC 1.1.1.35). Catalysed by 3-hydroxyacyl-CoA dehydrogenase / enoyl-CoA hydratase / 3-hydroxybutyryl-CoA epimerase: fadJ; 3-hydroxyacyl-CoA dehydrogenase / enoyl-CoA hydratase / 3-hydroxybutyryl-CoA epimerase / enoyl-CoA isomerase: fadB.
Step 28: Acetoacetyl-CoA <=> Acetyl-CoA. 2 Acetyl-CoA <=> CoA + Acetoacetyl-CoA (R00238, EC 2.3.1.16). Catalysed by acetyl-CoA acyltransferase: fadI, fadA.

[Further reactions]
  Hexadecanoic acid => Palmitoyl-CoA. ATP + Hexadecanoic acid + CoA <=> AMP + Palmitoyl-CoA + Diphosphate (R01280, EC 6.2.1.3). Catalysed by long-chain-fatty-acid---CoA ligase: fadD (YpAngola_A2403), YpAngola_A2933.
  Hexadecanoyl-[acp] => 3-Oxostearoyl-[acp]. Hexadecanoyl-[acp] + Malonyl-[acyl-carrier protein] <=> 3-Oxostearoyl-[acp] + Acyl-carrier protein + CO2 (R07762, EC 2.3.1.179, 2.3.1.41). Catalysed by 3-oxoacyl-[acyl-carrier-protein] synthase I: fabB, YpAngola_A2967; 3-oxoacyl-[acyl-carrier-protein] synthase II: fabF.
  3-Oxostearoyl-[acp] => (3R)-3-Hydroxyoctadecanoyl-[acyl-carrier protein]. 3-Oxostearoyl-[acp] + NADPH + H+ <=> (3R)-3-Hydroxyoctadecanoyl-[acyl-carrier protein] + NADP+ (R07763, EC 1.1.1.100). Catalysed by 3-oxoacyl-[acyl-carrier protein] reductase: YpAngola_A2968, fabG.
  (3R)-3-Hydroxyoctadecanoyl-[acyl-carrier protein] => (2E)-Octadecenoyl-[acp]. (3R)-3-Hydroxyoctadecanoyl-[acyl-carrier protein] <=> (2E)-Octadecenoyl-[acp] + H2O (R07764, EC 2.3.1.-, 4.2.1.-). Catalysed by 3-hydroxyacyl-[acyl-carrier-protein] dehydratase: fabZ.

[Modules complete in this genome]
  beta-Oxidation, acyl-CoA synthesis (M00086)
  Fatty acid biosynthesis, initiation (M00082)
  Fatty acid biosynthesis, elongation (M00083)
